EMBL GEMs Mycoplasma dispar ATCC 27140: Alternate Carbon Metabolism
Organism: Mycoplasma dispar ATCC 27140
46 reactions and 21 genes.
The model file names no subsystems; reactions are grouped by the subsystem or pathway that their identifiers have in BiGG, VMH, KEGG or MetaCyc, so a group may be only a fragment of its pathway.

1. N-Acetylneuraminate lyase (ACNML), EC 4.1.3.3
   N-Acetylneuraminate → N-Acetyl-D-mannosamine + Pyruvate  (cytosol)
   Genes: WP_044635319.1

2. N-acetyl-D-mannosamine kinase (AMANK), EC 2.7.1.60
   N-Acetyl-D-mannosamine + ATP → N-Acetyl-D-mannosamine 6-phosphate + ADP + H+  (cytosol)

3. N-acetylmannosamine 6-phosphate epimerase (AMANAPEr), EC 5.1.3.9
   N-Acetyl-D-mannosamine 6-phosphate ⇌ N-Acetyl-D-glucosamine 6-phosphate  (cytosol)
   Genes: WP_044635317.1

4. N-acetylglucosamine-6-phosphate deacetylase (AGDC), EC 3.5.1.25
   N-Acetyl-D-glucosamine 6-phosphate + H2O → Acetate + D-Glucosamine 6-phosphate  (cytosol)
   Genes: WP_044635561.1

5. Glucosamine-6-phosphate deaminase (G6PDA), EC 3.5.99.6
   D-Glucosamine 6-phosphate + H2O → D-Fructose 6-phosphate + Ammonium  (cytosol)
   Genes: WP_044635555.1

6. D-fructose 6-phosphate phosphatase (F6PP)
   D-Fructose 6-phosphate + H2O → D-Fructose + Phosphate  (cytosol)
   Genes: WP_044635277.1 or WP_044635396.1

7. Hexokinase (D-fructose:ATP) (HEX7), EC 2.7.1.4
   ATP + D-Fructose → ADP + D-Fructose 6-phosphate + H+  (cytosol)

8. Mannitol-1-phosphate 5-dehydrogenase (M1PD), EC 1.1.1.17
   D-Mannitol 1-phosphate + NAD+ ⇌ D-Fructose 6-phosphate + H+ + NADH  (cytosol)
   Genes: WP_044635232.1

9. Mannose-6-phosphate isomerase (MAN6PI), EC 5.3.1.8
   D-Mannose 6-phosphate ⇌ D-Fructose 6-phosphate  (cytosol)
   Genes: WP_084217545.1

10. Xylose isomerase (XYLI2), EC 5.3.1.5
   D-Glucose ⇌ D-Fructose  (cytosol)

11. L-ascorbate 6-phosphate lactonase (ASCBPL), EC 3.1.1.-
   L-ascorbate-6-phosphate + H2O → 3-keto-L-gulonate-6-phosphate + H+  (cytosol)

12. 3-keto-L-gulonate 6-phosphate decarboxylase (KG6PDC), EC 4.1.1.85
   3-keto-L-gulonate-6-phosphate + H+ → CO2 + L-Xylulose 5-phosphate  (cytosol)
   Genes: WP_044635467.1

13. L-xylulose 5-phosphate 3-epimerase (X5PL3E), EC 5.1.3.22
   L-Xylulose 5-phosphate → L-Ribulose 5-phosphate  (cytosol)
   Genes: WP_044635469.1 or WP_084217535.1

14. L-ribulose-phosphate 4-epimerase (RBP4E), EC 5.1.3.4
   L-Ribulose 5-phosphate ⇌ D-Xylulose 5-phosphate  (cytosol)
   Genes: WP_044635469.1

15. Cytidine hydrolase (CYTDH), EC 3.2.2.8
   Cytidine + H2O → Cytosine + D-Ribose  (cytosol)

16. Ribokinase (RBK), EC 2.7.1.15
   ATP + D-Ribose → ADP + H+ + Alpha-D-Ribose 5-phosphate  (cytosol)

17. Phosphopentomutase (PPM), EC 5.4.2, 5.4.2.2, 5.4.2.7
   Alpha-D-Ribose 1-phosphate ⇌ Alpha-D-Ribose 5-phosphate  (cytosol)
   Genes: WP_044635189.1

18. Ribose 5-phosphate phosphatase (R5PP)
   H2O + Alpha-D-Ribose 5-phosphate → Phosphate + D-Ribose  (cytosol)
   Genes: WP_044635277.1 or WP_044635396.1

19. Fatty acid oxidation (Butanoyl-CoA ) (FAO4)
   Butanoyl-CoA + FAD + H2O + NAD+ → Acetoacetyl-CoA + FADH2 + H+ + NADH  (cytosol)

20. Galactitol-1-phosphate dehydrogenase (GLTPD), EC 1.1.1.251, 1.1.1.
   Galactitol 1-phosphate + NAD+ ⇌ H+ + NADH + D-Tagatose 6-phosphate  (cytosol)
   Genes: WP_044635505.1

21. Phosphofructokinase (PFK_2), EC 2.7.1.56
   ATP + D-Tagatose 6-phosphate → ADP + H+ + D-Tagatose 1,6-biphosphate  (cytosol)
   Genes: WP_044635614.1

22. Tagatose-bisphosphate aldolase (TGBPA), EC 4.1.2.40
   D-Tagatose 1,6-biphosphate ⇌ Dihydroxyacetone phosphate + Glyceraldehyde 3-phosphate  (cytosol)

23. Glycerol-3-phosphate dehydrogenase (NADP) (G3PD2), EC 1.1.1.94
   Glycerol 3-phosphate + NADP+ ⇌ Dihydroxyacetone phosphate + H+ + NADPH  (cytosol)

24. Maltodextrin glucosidase (maltoheptaose) (MLTG5), EC 3.2.1.20
   H2O + Maltoheptaose → D-Glucose + Maltohexaose  (cytosol)
   Genes: WP_044635538.1

25. Maltodextrin glucosidase (maltohexaose) (MLTG4), EC 3.2.1.20
   H2O + Maltohexaose → D-Glucose + Maltopentaose  (cytosol)
   Genes: WP_044635538.1

26. Maltodextrin glucosidase (maltopentaose) (MLTG3), EC 3.2.1.74
   H2O + Maltopentaose → D-Glucose + Maltotetraose  (cytosol)
   Genes: WP_044635538.1

27. Maltodextrin glucosidase (maltotetraose) (MLTG2)
   H2O + Maltotetraose → D-Glucose + Maltotriose  (cytosol)
   Genes: WP_044635538.1

28. Maltodextrin glucosidase (maltotriose) (MLTG1), EC 3.2.1.20
   H2O + Maltotriose → D-Glucose + Maltose  (cytosol)
   Genes: WP_044635538.1

29. Phosphoglucomutase (PGMT), EC 5.4.2.5
   D-Glucose 1-phosphate ⇌ D-Glucose 6-phosphate  (cytosol)
   Genes: WP_044635578.1

30. Alpha,alpha-trehalose-phosphate synthase (UDP-forming) (TRE6PS), EC 2.4.1.15
   D-Glucose 6-phosphate + UDPglucose → H+ + Alpha,alpha'-Trehalose 6-phosphate + UDP  (cytosol)

31. Trehalose-6-phosphate hydrolase (TRE6PH), EC 3.2.1.93
   H2O + Alpha,alpha'-Trehalose 6-phosphate → D-Glucose 6-phosphate + D-Glucose  (cytosol)
   Genes: WP_044635538.1

32. Phosphopentomutase 2 (deoxyribose) (PPM2), EC 5.4.2.7
   2-Deoxy-D-ribose 1-phosphate ⇌ 2-Deoxy-D-ribose 5-phosphate  (cytosol)
   Genes: WP_044635189.1

33. Deoxyribose-phosphate aldolase (DRPA), EC 4.1.2.4
   2-Deoxy-D-ribose 5-phosphate → Acetaldehyde + Glyceraldehyde 3-phosphate  (cytosol)
   Genes: WP_044635444.1

34. Sucrose hydrolyzing enzyme (SUCR), EC 3.2.1.48
   H2O + Sucrose → D-Fructose + D-Glucose  (cytosol)
   Genes: WP_044635538.1

35. UDP-N-acetyl-D-galactosamine pyrophosphohydrolase (periplasm) (UACGALPpp), EC 3.6.1.45
   H2O + UDP-N-acetyl-D-galactosamine → N-Acetyl-D-galactosamine 1-phosphate + 2 H+ + UMP  (periplasm)
   Genes: WP_044635115.1

36. UDP-N-acetyl-D-glucosamine pyrophosphohydrolase (periplasm) (UACGAMPpp), EC 3.6.1.45
   H2O + UDP-N-acetyl-D-glucosamine → N-Acetyl-D-glucosamine 1-phosphate + 2 H+ + UMP  (periplasm)
   Genes: WP_044635115.1

37. UDPgalactose pyrophosphohydrolase (UDPGALPpp), EC 3.6.1.45
   H2O + UDPgalactose → Alpha-D-Galactose 1-phosphate + 2 H+ + UMP  (periplasm)
   Genes: WP_044635115.1

38. UDPglucose pyrophosphohydrolase (UDPGPpp), EC 3.6.1.9
   H2O + UDPglucose → D-Glucose 1-phosphate + 2 H+ + UMP  (periplasm)
   Genes: WP_044635115.1

39. UDP-D-glucuronate pyrophosphohydrolase (periplasm) (UGLCURPpp)
   H2O + UDP-D-glucuronate → D-Glucuronate 1-phosphate + 2 H+ + UMP  (periplasm)
   Genes: WP_044635115.1

40. Acetate-CoA ligase (ADP-forming) (ACCOAL), EC 6.2.1.13
   ATP + CoA + Propionate (n-C3:0) → ADP + Phosphate + Propanoyl-CoA  (cytosol)

41. Phosphate acetyltransferase (PTA2), EC 2.3.1.8
   Phosphate + Propanoyl-CoA → CoA + Propanoyl phosphate  (cytosol)
   Genes: WP_044635436.1

42. Propionate kinase (PPAKr), EC 2.7.2.15
   ADP + Propanoyl phosphate ⇌ ATP + Propionate (n-C3:0)  (cytosol)
   Genes: WP_044635435.1

43. Glycerol-3-phosphatase (G3PT), EC 3.1.3.21
   Glycerol 3-phosphate + H2O → Glycerol + Phosphate  (cytosol)
   Genes: WP_044635277.1 or WP_044635396.1

44. Glycerol kinase (GLYK), EC 2.7.1.30
   ATP + Glycerol → ADP + Glycerol 3-phosphate + H+  (cytosol)
   Genes: WP_044635588.1

45. Hexokinase (D-mannose:ATP) (HEX4), EC 2.7.1.7
   ATP + D-Mannose → ADP + H+ + D-Mannose 6-phosphate  (cytosol)

46. Mannose 6-phosphate phosphatase (MN6PP)
   H2O + D-Mannose 6-phosphate → D-Mannose + Phosphate  (cytosol)
   Genes: WP_044635277.1 or WP_044635396.1

Genes: WP_044635319.1, WP_044635561.1, WP_044635317.1, WP_044635444.1, WP_044635277.1, WP_044635396.1, WP_044635555.1, WP_044635505.1, WP_044635588.1, WP_044635467.1, WP_044635232.1, WP_084217545.1, WP_044635538.1, WP_044635614.1, WP_044635578.1, WP_044635435.1, WP_044635189.1, WP_044635436.1, WP_044635469.1, WP_044635115.1, WP_084217535.1